Path2Models BMID000000140304: Biosynthesis of vancomycin group antibiotics
Organism: Granulibacter bethesdensis (strain ATCC BAA-1260 / CGDNIH1)
1 reaction and 2 genes.
The model assigns no subsystems; reactions are grouped by the KEGG pathway of their KEGG reaction, so a group may be only a fragment of its pathway. Arrows are two-way because the pipeline did not curate directions.

1. dTDPglucose 4,6-hydro-lyase (MNXR5009_i), EC 4.2.1.46
   H2O + dTDP-4-dehydro-6-deoxy-alpha-D-glucose <-> dTDP-alpha-D-glucose  (intracellular)
   Genes: GbCGDNIH1_0102 or MetaCyc_GHON_104_MONOMER
   KEGG R06513